SRR9220554.asm1 (Gibbons-Lab/2021_microbiome_course_data): Transport, Outer Membrane Porin
Organism: an organism or community that the file does not name
77 reactions and 1 gene.
The model file names no subsystems; reactions are grouped by the subsystem or pathway that their identifiers have in BiGG, VMH, KEGG or MetaCyc, so a group may be only a fragment of its pathway.

1. 3AMP transport via diffusion (extracellular to periplasm) (3AMPtex)
   3 AMP [extracellular space] <-> 3 AMP [periplasm]

2. 3CMP transport via diffusion (extracellular to periplasm) (3CMPtex)
   3 CMP [extracellular space] <-> 3 CMP [periplasm]

3. 3GMP transport via diffusion (extracellular to periplasm) (3GMPtex)
   Guanosine 3 phosphate [extracellular space] <-> Guanosine 3 phosphate [periplasm]

4. 3UMP transport via diffusion (extracellular to periplasm) (3UMPtex)
   3 UMP [extracellular space] <-> 3 UMP [periplasm]

5. 4-aminobutyrate transport via diffusion (extracellular to periplasm) (ABUTtex)
   4-Aminobutanoate [extracellular space] <-> 4-Aminobutanoate [periplasm]

6. N-Acetyl-D-glucosamine transport via diffusion (extracellular to periplasm) (ACGAtex)
   N-Acetyl-D-glucosamine [extracellular space] <-> N-Acetyl-D-glucosamine [periplasm]

7. Adenine transport via diffusion (extracellular to periplasm) (ADEtex)
   Adenine [extracellular space] <-> Adenine [periplasm]

8. Alpha-ketoglutarate transport via diffusion (extracellular to periplasm) (AKGtex)
   2-Oxoglutarate [extracellular space] <-> 2-Oxoglutarate [periplasm]

9. L-alanine transport via diffusion (extracellular to periplasm) (ALAtex)
   L-Alanine [extracellular space] <-> L-Alanine [periplasm]

10. GlcNAc-anhMurNAc transport via diffusion (extracellular to periplasm) (ANHGMtex)
   N-Acetyl-D-glucosamine(anhydrous)N-Acetylmuramic acid [extracellular space] <-> N-Acetyl-D-glucosamine(anhydrous)N-Acetylmuramic acid [periplasm]

11. Arbutin transport via diffusion (extracellular to periplasm) (ARBTtex)
   Arbutin [extracellular space] -> Arbutin [periplasm]

12. L-arginine transport via diffusion (extracellular to periplasm) (ARGtex)
   L-Arginine [extracellular space] <-> L-Arginine [periplasm]

13. L-asparagine transport via diffusion (extracellular to periplasm) (ASNtex)
   L-Asparagine [extracellular space] <-> L-Asparagine [periplasm]

14. Beta-alanine transport via diffusion (extracellular to periplasm) (BALAtex)
   Beta-Alanine [extracellular space] <-> Beta-Alanine [periplasm]

15. Calcium (Ca+2) transport via diffusion (extracellular to periplasm) (CA2tex), EC 3.6.3.8
   Calcium [extracellular space] <-> Calcium [periplasm]

16. Cadmium (Cd+2) transport via diffusion (extracellular to periplasm) (CD2tex)
   Cadmium [extracellular space] <-> Cadmium [periplasm]

17. Choline transport via diffusion (extracellular to periplasm) (CHLtex)
   Choline [extracellular space] <-> Choline [periplasm]

18. Chitobiose transport via diffusion (extracellular to periplasm) (CHTBStex)
   N,N'-diacetylchitobiose [extracellular space] <-> N,N'-diacetylchitobiose [periplasm]

19. Citrate transport via diffusion (extracellular to periplasm) (CITtex)
   Citrate [extracellular space] <-> Citrate [periplasm]

20. Cellobiose transport transport via diffusion extracellular to periplasm (CLBtex)
   Cellobiose [extracellular space] <-> Cellobiose [periplasm]

21. Chloride (Cl-1) transport via diffusion (extracellular to periplasm) (CLtex)
   Chloride [extracellular space] <-> Chloride [periplasm]

22. Chloramphenicol transport via diffusion (extracellular to periplasm) (CMtex)
   Chloramphenicol [extracellular space] <-> Chloramphenicol [periplasm]

23. CO2 transport via diffusion (extracellular to periplasm) (CO2tex)
   CO2 [extracellular space] <-> CO2 [periplasm]
   Genes: none (spontaneous)

24. L-carnitine transport via diffusion (extracellular to periplasm) (CRNtex)
   L-Carnitine [extracellular space] <-> L-Carnitine [periplasm]

25. Cytidine transport via diffusion (extracellular to periplasm) (CYTDtex)
   Cytidine [extracellular space] <-> Cytidine [periplasm]

26. Decanoate transport via diffusion (extracellular to periplasm) (DCAtex)
   Decanoate (n-C10:0) [extracellular space] <-> Decanoate (n-C10:0) [periplasm]

27. D-serine transport via diffusion (extracellular to periplasm) (DSERtex)
   D-Serine [extracellular space] <-> D-Serine [periplasm]

28. Ethanolamine transport via diffusion (extracellular) (ETHAtex)
   Ethanolamine [extracellular space] <-> Ethanolamine [periplasm]

29. Iron (II) transport via diffusion (extracellular to periplasm) (FE2tex)
   Fe2+ [extracellular space] <-> Fe2+ [periplasm]

30. Iron (III) transport via diffusion (extracellular to periplasm) (FE3tex)
   Iron (Fe3+) [extracellular space] <-> Iron (Fe3+) [periplasm]

31. D-glucose 1-phosphate transport via diffusion (G1Ptex)
   D-Glucose 1-phosphate [extracellular space] <-> D-Glucose 1-phosphate [periplasm]

32. Glycero-3-phosphocholine transport via diffusion (extracellular to periplasm) (G3PCtex)
   Sn-Glycero-3-phosphocholine [extracellular space] <-> Sn-Glycero-3-phosphocholine [periplasm]

33. Glycero-3-phosphoethanolamine transport via diffusion (extracellular to periplasm) (G3PEtex)
   Sn-Glycero-3-phosphoethanolamine [extracellular space] <-> Sn-Glycero-3-phosphoethanolamine [periplasm]

34. Glycero-3-phospho-1-inositol transport via diffusion (extracellular to periplasm) (G3PItex)
   Sn-Glycero-3-phospho-1-inositol [extracellular space] <-> Sn-Glycero-3-phospho-1-inositol [periplasm]

35. L-glutamine transport via diffusion (extracellular to periplasm) (GLNtex)
   L-Glutamine [extracellular space] <-> L-Glutamine [periplasm]

36. Glycine betaine transport via diffusion (extracellular to periplasm) (GLYBtex)
   Glycine betaine [extracellular space] <-> Glycine betaine [periplasm]

37. Glycerol-2-phosphate transport via diffusion (extracellular to periplasm) (GLYC2Ptex)
   Glycerol 2-phosphate [extracellular space] <-> Glycerol 2-phosphate [periplasm]

38. H2O transport via diffusion (extracellular to periplasm) (H2Otex)
   H2O [extracellular space] <-> H2O [periplasm]
   Genes: none (spontaneous)

39. L-histidine transport via diffusion (extracellular to periplasm) (HIStex)
   L-Histidine [extracellular space] <-> L-Histidine [periplasm]

40. Hexanoate transport via diffusion (extracellular to periplasm) (HXAtex)
   Hexanoate (n-C6:0) [extracellular space] <-> Hexanoate (n-C6:0) [periplasm]

41. L-isoleucine transport via diffusion (extracellular to periplasm) (ILEtex)
   L-Isoleucine [extracellular space] <-> L-Isoleucine [periplasm]

42. L-alanyl-L-glutamate transport via diffusion (extracellular to periplasm) (LALALGLUtex)
   L-alanine-L-glutamate [extracellular space] <-> L-alanine-L-glutamate [periplasm]

43. L-lysine transport via diffusion (extracellular to periplasm) (LYStex)
   L-Lysine [extracellular space] <-> L-Lysine [periplasm]

44. D-mannose transport via diffusion (extracellular to periplasm) (MANtex)
   D-Mannose [extracellular space] <-> D-Mannose [periplasm]

45. Methanol transport via diffusion (extracellular to periplasm) (MEOHtex)
   Methanol [extracellular space] <-> Methanol [periplasm]
   Genes: none (spontaneous)

46. D-methionine transport via diffusion (extracellular to periplasm) (METDtex)
   D-Methionine [extracellular space] <-> D-Methionine [periplasm]

47. L-methionine transport via diffusion (extracellular to periplasm) (METtex)
   L-Methionine [extracellular space] <-> L-Methionine [periplasm]

48. Magnesium (Mg+2) transport via diffusion (extracellular to periplasm) (MG2tex)
   Magnesium [extracellular space] <-> Magnesium [periplasm]

49. S-methyl-L-methionine transport via diffusion (extracellular to periplasm) (MMETtex)
   S-Methyl-L-methionine [extracellular space] <-> S-Methyl-L-methionine [periplasm]

50. Ammonia transport via diffusion (extracellular to periplasm) (NH4tex)
   Ammonium [extracellular space] <-> Ammonium [periplasm]
   Genes: none (spontaneous)

51. NMN transport via diffusion (extracellular to periplasm) (NMNtex)
   NMN [extracellular space] <-> NMN [periplasm]

52. Nitrite transport via diffusion (extracellular to periplasm) (NO2tex)
   Nitrite [extracellular space] <-> Nitrite [periplasm]

53. Nitrate transport via diffusion (extracellular to periplasm) (NO3tex)
   Nitrate [extracellular space] <-> Nitrate [periplasm]

54. Oxygen transport via diffusion (extracellular to periplasm) (O2tex)
   O2 [extracellular space] <-> O2 [periplasm]
   Genes: none (spontaneous)

55. Octanoate transport via diffusion (extracellular to periplasm) (OCTAtex)
   Octanoate (n-C8:0) [extracellular space] <-> Octanoate (n-C8:0) [periplasm]

56. Ornithine transport via diffusion (extracellular to periplasm) (ORNtex)
   Ornithine [extracellular space] <-> Ornithine [periplasm]

57. Phenethylacetaldehyde transport via diffusion (extracellular to periplasm) (PACALDtex)
   Phenylacetaldehyde [extracellular space] <-> Phenylacetaldehyde [periplasm]

58. Phenethylamine transport via diffusion (extracellular to periplasm) (PEAMNtex)
   Phenethylamine [extracellular space] <-> Phenethylamine [periplasm]

59. Propionate transport via diffusion (PPAtex)
   Propionate (n-C3:0) [extracellular space] <-> Propionate (n-C3:0) [periplasm]

60. L-proline transport via diffusion (extracellular to periplasm) (PROtex)
   L-Proline [extracellular space] <-> L-Proline [periplasm]

61. Phospho-L-serine transport via diffusion (extracellular to periplasm) (PSERtex)
   O-Phospho-L-serine [extracellular space] <-> O-Phospho-L-serine [periplasm]

62. Putrescine transport via diffusion (extracellular to periplasm) (PTRCtex)
   Putrescine [extracellular space] <-> Putrescine [periplasm]

63. Ribose 5-phosphate transport via diffusion (extracellular to periplasm) (R5Ptex)
   Alpha-D-Ribose 5-phosphate [extracellular space] <-> Alpha-D-Ribose 5-phosphate [periplasm]

64. Raffinose transport transport via diffusion extracellular to periplasm (RAFFtex)
   Raffinose [extracellular space] <-> Raffinose [periplasm]

65. Selenate transport via diffusion (extracellular to periplasm) (SELtex)
   Selenate [extracellular space] <-> Selenate [periplasm]

66. Shikimate transport via diffusion (extracellular to periplasm) (SKMtex)
   Shikimate [extracellular space] <-> Shikimate [periplasm]

67. Selenite transport via diffusion (extracellular to periplasm) (SLNTtex)
   Selenite [extracellular space] <-> Selenite [periplasm]

68. Sulfate transport via diffusion (extracellular to periplasm) (SO4tex)
   Sulfate [extracellular space] <-> Sulfate [periplasm]

69. Sucrose transport transport via diffusion (extracellular to periplasm) (SUCRtex)
   Sucrose [extracellular space] <-> Sucrose [periplasm]

70. Sucrose transport via permease (SUCtpp)
   Sucrose [periplasm] -> Sucrose [cytosol]
   Genes: k141_22_408

71. Phospho-L-threonine transport via diffusion (extracellular to periplasm) (THRPtex)
   L-Threonine O-3-phosphate [extracellular space] <-> L-Threonine O-3-phosphate [periplasm]

72. Trehalose transport via diffusion (extracellular to periplasm) (TREtex)
   Trehalose [extracellular space] <-> Trehalose [periplasm]

73. UMP transport via diffusion (extracellular to periplasm) (UMPtex)
   UMP [extracellular space] <-> UMP [periplasm]

74. Uric acid transport (URATEtex)
   Urate [extracellular space] <-> Urate [periplasm]

75. Uracil transport via diffusion (extracellular to periplasm) (URAtex)
   Uracil [extracellular space] <-> Uracil [periplasm]

76. L-valine transport via diffusion (extracellular to periplasm) (VALtex)
   L-Valine [extracellular space] <-> L-Valine [periplasm]

77. D-xylose transport via diffusion (extracellular to periplasm) (XYLtex)
   D-Xylose [extracellular space] <-> D-Xylose [periplasm]